acrylate degradation in Stanieria cyanosphaera
Subsystem of Stanieria-Cyanosphaera (paromita98/RECONSTRUCTION-OF-GENOME-SCALE-METABOLIC-MODEL), a genome-scale metabolic model of Stanieria cyanosphaera. It holds 10 reactions.

1. 3-Hydroxypropionyl-CoA hydro-lyase (rxn02181_c0), EC 4.2.1.116
   3-Hydroxypropanoyl-CoA ⇌ H2O + Acrylyl-CoA  (cytosol)

2. rxn02260 (rxn02260_c0), EC 3.1.2.4
   H2O + 3-Hydroxypropanoyl-CoA → 2 H+ + CoA + Hydracrylic acid  (cytosol)

3. 3-hydroxypropanoate:NAD+ oxidoreductase (rxn01174_c0), EC 1.1.1.59
   NAD + Hydracrylic acid ⇌ H+ + NADH + 3-Oxopropanoate  (cytosol)

4. 3-Oxopropanoate:NAD+ oxidoreductase (decarboxylating, CoA-acetylating) (rxn00501_c0), EC 1.2.1.18
   NAD + CoA + 3-Oxopropanoate → CO2 + NADH + Acetyl-CoA  (cytosol)

5. 3-Oxopropanoate:NADP+ oxidoreductase (decarboxylating, CoA-acetylating) (rxn00502_c0), EC 1.2.1.18
   NADP + CoA + 3-Oxopropanoate → CO2 + NADPH + Acetyl-CoA  (cytosol)

6. 3-oxopropanoate:NADP+ oxidoreductase (CoA-malonylating) (rxn00532_c0), EC 1.2.1.18
   NADP + CoA + 3-Oxopropanoate ⇌ H+ + NADPH + Malonyl-CoA  (cytosol)

7. rxn02261 (rxn02261_c0), EC 3.1.2.4
   H2O + 3-Hydroxypropanoyl-CoA → 2 H+ + CoA + Hydracrylic acid  (cytosol)

8. 3-Hydroxy-2-methylpropanoyl-CoA hydrolase (rxn02406_c0), EC 3.1.2.4
   H2O + 3-Hydroxyisobutyryl-CoA → 2 H+ + CoA + 3-Hydroxyisobutyrate  (cytosol)

9. (S)-3-Hydroxyisobutyryl-CoA hydrolase (rxn03433_c0), EC 3.1.2.4
   H2O + (S)-3-Hydroxyisobutyryl-CoA → H+ + CoA + 3-Hydroxyisobutyrate  (cytosol)

10. 3-Hydroxy-2-methylpropanoyl-CoA hydrolase (rxn15401_c0), EC 3.1.2.4
   H2O + 3-Hydroxyisobutyryl-CoA → 2 H+ + CoA + (2R)-3-hydroxy-2-methylpropanoate  (cytosol)